A KEGG organism pathway
Organism: Amphritea japonica (Prokaryotes > Bacteria > other Gammaproteobacteria > Amphritea)
The steps and any description are KEGG's general ones. This genome's genes are matched to them by orthology.

[Reaction sequence 1]
Step 1: Sulfate => Adenylyl sulfate. ATP + Sulfate <=> Diphosphate + Adenylyl sulfate (R00529, EC 2.7.7.4). Catalysed by bifunctional enzyme CysN/CysC: AMJAP_0862; sulfate adenylyltransferase subunit 1: AMJAP_0981; sulfate adenylyltransferase subunit 2: AMJAP_0863, AMJAP_0982.
Step 2: Adenylyl sulfate => 3'-Phosphoadenylyl sulfate. ATP + Adenylyl sulfate <=> ADP + 3'-Phosphoadenylyl sulfate (R00509, EC 2.7.1.25). Catalysed by bifunctional enzyme CysN/CysC: AMJAP_0862.
Step 3: 3'-Phosphoadenylyl sulfate => Sulfite. Thioredoxin + 3'-Phosphoadenylyl sulfate <=> Thioredoxin disulfide + Sulfite + Adenosine 3',5'-bisphosphate (R02021, EC 1.8.4.8). Catalysed by phosphoadenosine phosphosulfate reductase: cysH (AMJAP_0986).
Step 4: Sulfite => Hydrogen sulfide. Hydrogen sulfide + 3 NADP+ + 3 H2O <=> Sulfite + 3 NADPH + 3 H+ (R00858, EC 1.8.1.2). Catalysed by sulfite reductase (NADPH) hemoprotein beta-component: AMJAP_0742, AMJAP_0984.

[Further reactions]
Thiosulfate => Sulfate. Thiosulfate + 5 H2O + 8 Ferricytochrome c <=> 2 Sulfate + 8 Ferrocytochrome c + 10 H+ (R10151). Catalysed by L-cysteine S-thiosulfotransferase: soxA1 (AMJAP_1132); L-cysteine S-thiosulfotransferase: soxX (AMJAP_1129); S-sulfosulfanyl-L-cysteine sulfohydrolase: soxB1 (AMJAP_1134); sulfane dehydrogenase subunit SoxC: soxC (AMJAP_1127); sulfur-oxidizing protein SoxY: AMJAP_1130, AMJAP_1314; sulfur-oxidizing protein SoxZ: soxZ (AMJAP_1131); S-disulfanyl-L-cysteine oxidoreductase SoxD: AMJAP_1128.
Hydrogen sulfide => Sulfur. Hydrogen sulfide + 2 Ferricytochrome c <=> Sulfur + 2 Ferrocytochrome c + 2 H+ (R09499, EC 1.8.2.3). Catalysed by sulfide dehydrogenase [flavocytochrome c] flavoprotein chain: fccB (AMJAP_1601); cytochrome subunit of sulfide dehydrogenase: fccA (AMJAP_1602).
Hydrogen sulfide => L-Cysteine. O-Acetyl-L-serine + Hydrogen sulfide <=> L-Cysteine + Acetate (R00897, EC 2.5.1.47). Catalysed by cysteine synthase: AMJAP_0953, AMJAP_2078.

The pathway described above: Sulfur cycle - Amphritea japonica
KEGG pathway ajp01320
Class: Pathway map

[Modules complete in this genome]
Cysteine biosynthesis, serine => cysteine (M00021)
Sulfur oxidation, SOX system, thiosulfate => sulfate (M00595)
Sulfide oxidation, sulfide => sulfur (M00985)
